Transport in Clostridium sp. CAG:349
Subsystem of 1262797.0 (lanl/friendlyNets), a genome-scale metabolic model of Clostridium sp. CAG:349. It holds 64 reactions and 24 genes.
The model file names no subsystems; reactions are grouped by the subsystem or pathway that their identifiers have in BiGG, VMH, KEGG or MetaCyc, so a group may be only a fragment of its pathway.

- Pb [cytosol] + H2O [cytosol] + ATP [cytosol] => Pb [extracellular space] + ADP [cytosol] + Phosphate [cytosol] + H+ [cytosol]. Lead (Pb+2) ABC transporter, encoded by CDD09335.1 or CDD10359.1.
- Cd2+ [cytosol] + H2O [cytosol] + ATP [cytosol] => Cd2+ [extracellular space] + ADP [cytosol] + Phosphate [cytosol] + H+ [cytosol]. Cadmium-translocating P-type ATPase (EC 3.6.3.3, 3.6.3.46, 3.A.3.-.-), encoded by CDD09335.1 or CDD10359.1.
- 2 H+ [extracellular space] + NADH [cytosol] + NADP [cytosol] <=> NAD [cytosol] + NADPH [cytosol] + 2 H+ [cytosol]. NAD(P) transhydrogenase (periplasm) (EC 1.6.1.1), encoded by CDD09057.1 or CDD09056.1.
- L-Leucine [extracellular space] + H2O [cytosol] + ATP [cytosol] => L-Leucine [cytosol] + ADP [cytosol] + Phosphate [cytosol] + H+ [cytosol]. nonpolar-amino-acid-transporting ATPase (EC 3.6.3.22), encoded by CDD10295.1.
- Ni2+ [extracellular space] + H2O [cytosol] + ATP [cytosol] => Ni2+ [cytosol] + ADP [cytosol] + Phosphate [cytosol] + H+ [cytosol]. nickel transport via ABC system (EC 3.6.3.24, 7.2.2.i), encoded by CDD09495.1.
- Phosphate [extracellular space] + H2O [cytosol] + ATP [cytosol] => ADP [cytosol] + 2 Phosphate [cytosol] + H+ [cytosol]. phosphate-transporting ATPase (EC 3.6.3.27, 3.A.1.7.-, 7.3.2.1), encoded by CDD10088.1 or CDD10087.1 or CDD10090.1 or CDD08692.1 or CDD10089.1.
- Spermidine [extracellular space] + H2O [cytosol] + ATP [cytosol] => Spermidine [cytosol] + ADP [cytosol] + Phosphate [cytosol] + H+ [cytosol]. spermidine transport via ABC system (EC 3.6.3.31), encoded by CDD09671.1 or CDD09669.1 or CDD09670.1 or CDD09672.1.
- Gly-Cys [extracellular space] + H2O [cytosol] + ATP [cytosol] => ADP [cytosol] + Phosphate [cytosol] + H+ [cytosol] + Gly-Cys [cytosol]. Gly-Cys ABC transporters (EC 3.A.1.5.-), encoded by CDD09490.1 or CDD09485.1.
- Putrescine [extracellular space] + H2O [cytosol] + ATP [cytosol] => Putrescine [cytosol] + ADP [cytosol] + Phosphate [cytosol] + H+ [cytosol]. putrescine transport via ABC system (EC 3.6.3.31), encoded by CDD09671.1 or CDD09669.1 or CDD09670.1 or CDD09672.1.
- Fe2+ [cytosol] <=> Fe2+ [extracellular space]. iron (II) transport via diffusion (extracellular to periplasm), encoded by CDD10076.1 or CDD09198.1.
- Na+ [extracellular space] + H+ [cytosol] <=> Na+ [cytosol] + H+ [extracellular space]. Proton sodium antiport, encoded by CDD10566.1 or CDD10566.1.
- Co2+ [cytosol] <=> Co2+ [extracellular space]. cobalt (Co+2) transport via diffusion (extracellular to periplasm), encoded by CDD08729.1.
- Hg2+ [cytosol] + H2O [cytosol] + ATP [cytosol] => Hg2+ [extracellular space] + ADP [cytosol] + Phosphate [cytosol] + H+ [cytosol]. Mercury (Hg+2) ABC transporter (periplasm), encoded by CDD09335.1 or CDD10359.1.
- Phosphate [extracellular space] + 3 Na+ [extracellular space] <=> Phosphate [cytosol] + 3 Na+ [cytosol]. phosphate transport in/out via three Na+ symporter (EC 2.A.58.-.-), encoded by CDD09737.1.
- L-Isoleucine [extracellular space] + H2O [cytosol] + ATP [cytosol] => ADP [cytosol] + Phosphate [cytosol] + H+ [cytosol] + L-Isoleucine [cytosol]. nonpolar-amino-acid-transporting ATPase (EC 3.6.3.22), encoded by CDD10295.1.
- BIOT [extracellular space] + H2O [cytosol] + ATP [cytosol] => BIOT [cytosol] + ADP [cytosol] + Phosphate [cytosol] + H+ [cytosol]. Biotin ABC transporter, encoded by CDD10672.1.
- Uracil [extracellular space] + H+ [extracellular space] <=> H+ [cytosol] + Uracil [cytosol]. Uracil permease (EC 2.A.40.-.-), encoded by CDD09678.1.
- L-Valine [extracellular space] + H2O [cytosol] + ATP [cytosol] => ADP [cytosol] + Phosphate [cytosol] + H+ [cytosol] + L-Valine [cytosol]. nonpolar-amino-acid-transporting ATPase (EC 3.6.3.22), encoded by CDD10295.1.
- H2O [cytosol] => H2O [extracellular space]. H2Ot5, no gene assigned.
- fe3 [extracellular space] + H2O [cytosol] + ATP [cytosol] => fe3 [cytosol] + ADP [cytosol] + Phosphate [cytosol] + H+ [cytosol]. ATP phosphohydrolase (ferric-ion-transporting) (EC 3.6.3.30, 7.2.2.e), no gene assigned.
- CO2 [extracellular space] <=> CO2 [cytosol]. CO2 transporter via diffusion, no gene assigned.
- H2O [cytosol] + ATP [cytosol] + ala-L-Thr-L [extracellular space] => ADP [cytosol] + Phosphate [cytosol] + H+ [cytosol] + ala-L-Thr-L [cytosol]. Dipeptide transport via ABC system (ala-thr) (EC 3.A.1.5.-), no gene assigned.
- H+ [extracellular space] + Thiamine phosphate [extracellular space] => H+ [cytosol] + Thiamine phosphate [cytosol]. Trimetaphosphate transport in via proton symport, no gene assigned.
- Nicotinamide ribonucleotide [extracellular space] => Nicotinamide ribonucleotide [cytosol]. NMN permease (periplasm), no gene assigned.
- 7-8-Diaminononanoate [cytosol] + H+ [cytosol] => H+ [extracellular space] + 7-8-Diaminononanoate [extracellular space]. Transport of 7,8-diaminononanoate, extracellular, no gene assigned.
- S-Adenosyl-L-methionine [extracellular space] + H+ [extracellular space] => S-Adenosyl-L-methionine [cytosol] + H+ [cytosol]. S-adenosylmethionine permease SAM3, no gene assigned.
- H+ [extracellular space] + Deoxyadenosine [extracellular space] => H+ [cytosol] + Deoxyadenosine [cytosol]. Transport of deoxyadenosine, extracellular, no gene assigned.
- 2 H+ [extracellular space] + Dephospho-CoA [extracellular space] => 2 H+ [cytosol] + Dephospho-CoA [cytosol]. Dephospho-CoA transporter, no gene assigned.
- NAD [cytosol] + 2.8 H+ [extracellular space] + 2-Demethylmenaquinol 8 [cytosol] => NADH [cytosol] + 3.8 H+ [cytosol] + 2-Demethylmenaquinone 8 [cytosol]. NADH dehydrogenase (demethylmenaquinone-8 & 2.8 protons) (EC 1.6.5.3), no gene assigned.
- L-Arginine [extracellular space] + H+ [extracellular space] => L-Arginine [cytosol] + H+ [cytosol]. ARGt2, no gene assigned.
- H+ [extracellular space] + Riboflavin [extracellular space] => H+ [cytosol] + Riboflavin [cytosol]. riboflavin transport in via proton symport, no gene assigned.
- H2O [cytosol] + ATP [cytosol] + Heme [extracellular space] => ADP [cytosol] + Phosphate [cytosol] + Heme [cytosol] + H+ [cytosol]. Heme transport via ABC system, no gene assigned.
- Zn2+ [extracellular space] + H+ [extracellular space] + Citrate [extracellular space] => Zn2+ [cytosol] + H+ [cytosol] + Citrate [cytosol]. citrate transport in via Zn complex, no gene assigned.
- L-Lysine [extracellular space] + H+ [extracellular space] => L-Lysine [cytosol] + H+ [cytosol]. L-lysine transport in via proton symport (periplasm), no gene assigned.
- L-Tryptophan [extracellular space] + H+ [extracellular space] => L-Tryptophan [cytosol] + H+ [cytosol]. L-tryptophan transport in via proton symport (EC 2.A.3.1.-), no gene assigned.
- H+ [extracellular space] + BET [extracellular space] => H+ [cytosol] + BET [cytosol]. Glycine betaine transport via proton symport, reversible (EC 2.A.1.6.-), no gene assigned.
- Mn2+ [extracellular space] + H+ [extracellular space] + Citrate [extracellular space] => Mn2+ [cytosol] + H+ [cytosol] + Citrate [cytosol]. citrate transport in via Mn complex, no gene assigned.
- H+ [extracellular space] + 8-Amino-7-oxononanoate [extracellular space] => H+ [cytosol] + 8-Amino-7-oxononanoate [cytosol]. Transport of 8-amino-7-oxononanoate, extracellular, no gene assigned.
- H2O [cytosol] + ATP [cytosol] + gly-pro-L [extracellular space] => ADP [cytosol] + Phosphate [cytosol] + H+ [cytosol] + gly-pro-L [cytosol]. Dipeptide transport via ABC system (gly-pro-L) (EC 3.A.1.5.-), no gene assigned.
- H2O [cytosol] + ATP [cytosol] + Maltohexaose [extracellular space] => ADP [cytosol] + Phosphate [cytosol] + H+ [cytosol] + Maltohexaose [cytosol]. maltohexaose transport via ABC system (periplasm), no gene assigned.
- H+ [extracellular space] + L-Tyrosine [extracellular space] => H+ [cytosol] + L-Tyrosine [cytosol]. TYRt6 (EC 2.A.3.1.-), no gene assigned.
- H2O [cytosol] + ATP [cytosol] + meso-2,6-Diaminopimelate [extracellular space] => ADP [cytosol] + Phosphate [cytosol] + H+ [cytosol] + meso-2,6-Diaminopimelate [cytosol]. M-diaminopimelic acid ABC transport (periplasm) (EC 7.4.2.-), no gene assigned.
- H+ [cytosol] + K+ [extracellular space] => H+ [extracellular space] + K+ [cytosol]. potassium transport out via proton antiport (EC 2.A.37.-.-), no gene assigned.
- Ca2+ [extracellular space] + H+ [extracellular space] + Citrate [extracellular space] => Ca2+ [cytosol] + H+ [cytosol] + Citrate [cytosol]. citrate-Ca2+:H+ symporter, no gene assigned.
- H+ [extracellular space] + Folate [extracellular space] => H+ [cytosol] + Folate [cytosol]. folate transport via proton simport, no gene assigned.
- H2O [cytosol] + ATP [cytosol] + Ala-Gln [extracellular space] => ADP [cytosol] + Phosphate [cytosol] + H+ [cytosol] + Ala-Gln [cytosol]. oligopeptide-transporting ATPase (EC 3.6.3.23, 3.A.1.5.-), no gene assigned.
- H2O [cytosol] + ATP [cytosol] + met-L-ala-L [extracellular space] => ADP [cytosol] + Phosphate [cytosol] + H+ [cytosol] + met-L-ala-L [cytosol]. Dipeptide transport via ABC system (met-ala) (EC 3.A.1.5.-), no gene assigned.
- H2O [cytosol] + ATP [cytosol] + Ala-His [extracellular space] => ADP [cytosol] + Phosphate [cytosol] + H+ [cytosol] + Ala-His [cytosol]. oligopeptide-transporting ATPase (EC 3.6.3.23, 3.A.1.5.-), no gene assigned.
- L-Phenylalanine [extracellular space] + H+ [extracellular space] => L-Phenylalanine [cytosol] + H+ [cytosol]. PHEt6 (EC 2.A.3.1.-), no gene assigned.
- 1,2-Diacyl-sn-glycerol dioctadecanoyl [extracellular space] => 1,2-Diacyl-sn-glycerol dioctadecanoyl [cytosol]. 1,2 diacylglycerol transport via flipping (periplasm to cytoplasm, n-C18:0), no gene assigned.
- H2O [cytosol] + ATP [cytosol] + GSH [extracellular space] => ADP [cytosol] + Phosphate [cytosol] + GSH [cytosol] + H+ [cytosol]. Reduced glutathione via ABC system (periplasm) (EC 7.4.2.i), no gene assigned.
- H2O [cytosol] + ATP [cytosol] + Glycerol [extracellular space] => ADP [cytosol] + Phosphate [cytosol] + H+ [cytosol] + Glycerol [cytosol]. TRANS-RXNAVI-26732, no gene assigned.
- H2O [cytosol] + ATP [cytosol] + Chitobiose [extracellular space] => ADP [cytosol] + Phosphate [cytosol] + H+ [cytosol] + Chitobiose [cytosol]. ATP phosphohydrolase (disaccharide-importing) (EC 3.6.3.18), no gene assigned.
- H2O [cytosol] + ATP [cytosol] + Ala-Ala [extracellular space] => ADP [cytosol] + Phosphate [cytosol] + H+ [cytosol] + Ala-Ala [cytosol]. D-alanyl-D-alanine (DalaDala) transport via ABC system (periplasm) (EC 3.6.3.23), no gene assigned.
- H+ [cytosol] + 2 Cl- [extracellular space] => H+ [extracellular space] + 2 Cl- [cytosol]. Chloride/proton antiport, no gene assigned.
- H+ [cytosol] + fe3 [extracellular space] => H+ [extracellular space] + fe3 [cytosol]. TRANS-RXNBWI-115525, no gene assigned.
- H+ [extracellular space] + Nitrate [cytosol] + Ubiquinol-8 [cytosol] => H2O [cytosol] + Nitrite [cytosol] + Ubiquinone-8 [cytosol]. Nitrate reductase (Ubiquinol-8) (EC 1.7.99.4), no gene assigned.
- Cu2+ [extracellular space] + H2O [cytosol] + ATP [cytosol] => Cu2+ [cytosol] + ADP [cytosol] + Phosphate [cytosol] + H+ [cytosol]. Copper transport via ABC system, encoded by CDD09335.1 or CDD10359.1.
- H2O [cytosol] + ATP [cytosol] + Cu2+ [cytosol] => ADP [cytosol] + Phosphate [cytosol] + Cu2+ [extracellular space] + H+ [cytosol]. Copper-transporting ATPase (EC 3.6.3.-, 3.6.3.4, 3.A.3.-.-), encoded by CDD09335.1 or CDD10359.1.
- Mg [cytosol] <=> Mg [extracellular space]. magnesium transport in/out via permease (no H+) (EC 1.A.35.-.-), encoded by CDD08729.1.
- H2O [cytosol] + ATP [cytosol] + Mg [extracellular space] => ADP [cytosol] + Phosphate [cytosol] + H+ [cytosol] + Mg [cytosol]. Mg2+-importing ATPase (EC 3.6.3.2, 7.2.2.m), no gene assigned.
- 2 H+ [cytosol] + Mg [extracellular space] => 2 H+ [extracellular space] + Mg [cytosol]. magnesium (Mg+2) transport in/out via proton antiport (periplasm), no gene assigned.
- cytochrome-aa-red [cytosol] + 0.5 O2 [cytosol] + 4 H+ [cytosol] => cytochrome-aa-ox [cytosol] + H2O [cytosol] + 2 H+ [extracellular space]. cytochrome-aa oxidase (2 protons translocated), no gene assigned.
- Menaquinol 8 [cytosol] + cytochrome-aa-ox [cytosol] => 2 H+ [extracellular space] + Menaquinone 8 [cytosol] + cytochrome-aa-red [cytosol]. cytochrome-aa reductase (menaquinol: 2 protons), no gene assigned.

Genes: CDD09335.1, CDD10359.1, CDD09057.1, CDD09056.1, CDD10295.1, CDD09495.1, CDD10088.1, CDD10087.1, CDD10090.1, CDD08692.1, CDD10089.1, CDD09671.1, CDD09669.1, CDD09670.1, CDD09672.1, CDD09490.1, CDD09485.1, CDD10076.1, CDD09198.1, CDD10566.1, CDD08729.1, CDD09737.1, CDD10672.1, CDD09678.1